Propanoate metabolism in Enterococcus faecalis 2630V05
Subsystem of AGORA2 Enterococcus faecalis 2630V05, a genome-scale metabolic model of Enterococcus faecalis 2630V05, version 2.01. It holds 4 reactions and 4 genes.

1. Acetoacetyl Coenzyme A:Acetate Coa-Transferase, EC 6.2.1.16
   Acetoacetate + ATP + Coenzyme A => Acetoacetyl-CoA + AMP + Diphosphate  (cytosol)
   Genes: Q9M_RS11955 and unknown gene

2. 2-Oxobutanoate formate lyase, EC 2.3.1.54
   2-Oxobutanoate + Coenzyme A => Formate + Propanoyl-CoA  (cytosol)
   Genes: Q9M_RS06250

3. Phosphate acetyltransferase, EC 2.3.1.8
   hydrogenphosphate + Propanoyl-CoA => Coenzyme A + Propanoyl phosphate  (cytosol)
   Genes: Q9M_RS13550

4. Propionate kinase, EC 2.7.2.1
   ADP + Propanoyl phosphate <=> ATP + Propionate  (cytosol)
   Genes: Q9M_RS08355

Genes: Q9M_RS11955, Q9M_RS06250, Q9M_RS08355, Q9M_RS13550